# Biosynthesis of secondary metabolites - Stieleria neptunia (part 3 of 3)
KEGG pathway snep01110
Organism: Stieleria neptunia (Prokaryotes > Bacteria > Planctomycetota > Stieleria)
Projected from a reference pathway through KEGG orthologs, so not all of it need apply to this organism.

Further reactions:
* Phosphatidylserine <=> Phosphatidylethanolamine. Phosphatidylserine <=> Phosphatidylethanolamine + CO2 (R02055, EC 4.1.1.65). Catalysed by phosphatidylserine decarboxylase: psd (Enr13x_35320).
* Phosphatidate <=> CDP-diacylglycerol. CTP + Phosphatidate <=> Diphosphate + CDP-diacylglycerol (R01799, EC 2.7.7.41). Catalysed by phosphatidate cytidylyltransferase: cdsA_1 (Enr13x_30250), cdsA_2 (Enr13x_40180), cdsA_3 (Enr13x_75340).
* CDP-diacylglycerol <=> Phosphatidylcholine. CDP-diacylglycerol + Choline <=> CMP + Phosphatidylcholine (R05794, EC 2.7.8.24). Catalysed by phosphatidylcholine synthase: pcsA (Enr13x_07700).
* Phosphatidate <=> 1-Acyl-sn-glycerol 3-phosphate. Phosphatidate + CoA <=> 1-Acyl-sn-glycerol 3-phosphate + Acyl-CoA (R02241, EC 2.3.1.51). Catalysed by 1-acyl-sn-glycerol-3-phosphate acyltransferase: Enr13x_12300.
* Phosphatidylethanolamine <=> Phosphatidyl-N-methylethanolamine. S-Adenosyl-L-methionine + Phosphatidylethanolamine <=> S-Adenosyl-L-homocysteine + Phosphatidyl-N-methylethanolamine (R02056, EC 2.1.1.17). Catalysed by phosphatidylethanolamine/phosphatidyl-N-methylethanolamine N-methyltransferase: pcm_2 (Enr13x_48740), ycgJ_2 (Enr13x_63180).
* Phosphatidyl-N-methylethanolamine <=> Phosphatidyl-N-dimethylethanolamine. S-Adenosyl-L-methionine + Phosphatidyl-N-methylethanolamine <=> S-Adenosyl-L-homocysteine + Phosphatidyl-N-dimethylethanolamine (R03424, EC 2.1.1.71). Catalysed by phosphatidylethanolamine/phosphatidyl-N-methylethanolamine N-methyltransferase: pcm_2, ycgJ_2.
* Phosphatidyl-N-dimethylethanolamine <=> Phosphatidylcholine. S-Adenosyl-L-methionine + Phosphatidyl-N-dimethylethanolamine <=> S-Adenosyl-L-homocysteine + Phosphatidylcholine (R01320, EC 2.1.1.71). Catalysed by phosphatidylethanolamine/phosphatidyl-N-methylethanolamine N-methyltransferase: pcm_2, ycgJ_2.
* ADP <=> ATP. ATP + NDP <=> ADP + Nucleoside triphosphate (R00331, EC 2.7.4.6). Catalysed by nucleoside-diphosphate kinase: ndk (Enr13x_34840).
* L-Glutamate 5-semialdehyde <=> L-Glutamyl 5-phosphate. L-Glutamate 5-semialdehyde + Orthophosphate + NADP+ <=> L-Glutamyl 5-phosphate + NADPH + H+ (R03313, EC 1.2.1.41). Catalysed by glutamate-5-semialdehyde dehydrogenase: proA_1 (Enr13x_13480).
* N-Acetyl-L-glutamate 5-semialdehyde <=> N-Acetyl-L-glutamate 5-phosphate. N-Acetyl-L-glutamate 5-semialdehyde + Orthophosphate + NADP+ <=> N-Acetyl-L-glutamate 5-phosphate + NADPH + H+ (R03443, EC 1.2.1.38). Catalysed by N-acetyl-gamma-glutamyl-phosphate reductase: argC (Enr13x_03300).
* S-Adenosylmethioninamine + Putrescine <=> Spermidine. S-Adenosylmethioninamine + Putrescine <=> 5'-Methylthioadenosine + Spermidine (R01920, EC 2.5.1.16). Catalysed by spermidine synthase: speE (Enr13x_29260).
* sn-Glycerol 3-phosphate <=> Glycerone phosphate. sn-Glycerol 3-phosphate + FAD <=> Glycerone phosphate + FADH2 (R00848, EC 1.1.5.3). Catalysed by glycerol-3-phosphate dehydrogenase: glpD (Enr13x_58640).
* D-Ribulose 5-phosphate <=> D-Xylulose 5-phosphate (R01529, EC 5.1.3.1). Catalysed by ribulose-phosphate 3-epimerase: rpe (Enr13x_25310).
* 2-Polyprenyl-6-methoxy-1,4-benzoquinone <=> 2-Polyprenyl-3-methyl-6-methoxy-1,4-benzoquinone. 2-Polyprenyl-6-methoxy-1,4-benzoquinone + S-Adenosyl-L-methionine <=> 2-Polyprenyl-3-methyl-6-methoxy-1,4-benzoquinone + S-Adenosyl-L-homocysteine (R08774). Catalysed by demethylmenaquinone methyltransferase / 2-methoxy-6-polyprenyl-1,4-benzoquinol methylase: ubiE_2, ubiE_5.
* D-Fructose 6-phosphate <=> D-Fructose 1,6-bisphosphate. ATP + D-Fructose 6-phosphate <=> ADP + D-Fructose 1,6-bisphosphate (R00756, EC 2.7.1.11). Catalysed by ATP-dependent phosphofructokinase / diphosphate-dependent phosphofructokinase: pfp_1 (Enr13x_13850), pfkA1 (Enr13x_64630).
* D-Fructose 1,6-bisphosphate <=> Glycerone phosphate + D-Glyceraldehyde 3-phosphate (R01068, EC 4.1.2.13). Catalysed by fructose-bisphosphate aldolase, class II: fda (Enr13x_63660); fructose-bisphosphate aldolase, class I: fbaB (Enr13x_00600).
* D-Glyceraldehyde 3-phosphate <=> Glycerone phosphate (R01015, EC 5.3.1.1). Catalysed by triosephosphate isomerase (TIM): Enr13x_15620.
* D-Glyceraldehyde 3-phosphate <=> 3-Phospho-D-glyceroyl phosphate. D-Glyceraldehyde 3-phosphate + Orthophosphate + NAD+ <=> 3-Phospho-D-glyceroyl phosphate + NADH + H+ (R01061, EC 1.2.1.12). Catalysed by glyceraldehyde 3-phosphate dehydrogenase (phosphorylating): gapA (Enr13x_14900).
* D-Glyceraldehyde 3-phosphate + D-Fructose 6-phosphate <=> D-Erythrose 4-phosphate + D-Xylulose 5-phosphate. D-Fructose 6-phosphate + D-Glyceraldehyde 3-phosphate <=> D-Erythrose 4-phosphate + D-Xylulose 5-phosphate (R01067, EC 2.2.1.1). Catalysed by transketolase: tkt_1 (Enr13x_22250), tkt_2 (Enr13x_60340).
* D-Glyceraldehyde 3-phosphate + Sedoheptulose 7-phosphate <=> D-Xylulose 5-phosphate + D-Ribose 5-phosphate. Sedoheptulose 7-phosphate + D-Glyceraldehyde 3-phosphate <=> D-Ribose 5-phosphate + D-Xylulose 5-phosphate (R01641, EC 2.2.1.1). Catalysed by transketolase: tkt_1, tkt_2.
* D-Ribose 5-phosphate <=> 5-Phospho-alpha-D-ribose 1-diphosphate. ATP + D-Ribose 5-phosphate <=> AMP + 5-Phospho-alpha-D-ribose 1-diphosphate (R01049, EC 2.7.6.1). Catalysed by ribose-phosphate pyrophosphokinase: prs (Enr13x_18270).
* D-Ribose 5-phosphate <=> D-Ribulose 5-phosphate (R01056, EC 5.3.1.6). Catalysed by ribose 5-phosphate isomerase B: rpiB_1 (Enr13x_58320), rpiB_2 (Enr13x_63740).
* D-Glyceraldehyde 3-phosphate + Sedoheptulose 7-phosphate <=> D-Erythrose 4-phosphate + D-Fructose 6-phosphate. Sedoheptulose 7-phosphate + D-Glyceraldehyde 3-phosphate <=> D-Erythrose 4-phosphate + D-Fructose 6-phosphate (R08575, EC 2.2.1.2). Catalysed by transaldolase: tal_1 (Enr13x_00030), tal_2 (Enr13x_70100).
* D-Fructose 6-phosphate <=> D-Fructose 1,6-bisphosphate. Diphosphate + D-Fructose 6-phosphate <=> Orthophosphate + D-Fructose 1,6-bisphosphate (R00764, EC 2.7.1.90). Catalysed by diphosphate-dependent phosphofructokinase: pfp_2 (Enr13x_48940); ATP-dependent phosphofructokinase / diphosphate-dependent phosphofructokinase: pfp_1, pfkA1.
* 2-Oxoadipate <=> Glutaryl-CoA. 2-Oxoadipate + CoA + NAD+ <=> Glutaryl-CoA + CO2 + NADH + H+ (R01933, EC 1.2.1.-). Catalysed by dihydrolipoyl dehydrogenase: lpd, lpdA; 2-oxoglutarate dehydrogenase E2 component (dihydrolipoamide succinyltransferase): sucB.
* Indole <=> L-Tryptophan. L-Serine + Indole <=> L-Tryptophan + H2O (R00674, EC 4.2.1.20). Catalysed by tryptophan synthase alpha chain: trpA; tryptophan synthase beta chain: trpB.
* S-Adenosyl-L-methionine <=> S-Adenosylmethioninamine. S-Adenosyl-L-methionine + H+ <=> S-Adenosylmethioninamine + CO2 (R00178, EC 4.1.1.50). Catalysed by S-adenosylmethionine decarboxylase: speH (Enr13x_29220).
* L-Arginine <=> Agmatine. L-Arginine <=> Agmatine + CO2 (R00566, EC 4.1.1.19). Catalysed by arginine decarboxylase: speA (Enr13x_01360).
* Agmatine <=> N-Carbamoylputrescine. Agmatine + H2O <=> N-Carbamoylputrescine + Ammonia (R01416, EC 3.5.3.12). Catalysed by agmatine deiminase: aguA_1 (Enr13x_00990).
* Propanoyl-CoA <=> (S)-Methylmalonyl-CoA. ATP + Propanoyl-CoA + HCO3- <=> ADP + Orthophosphate + (S)-Methylmalonyl-CoA (R01859, EC 6.4.1.3). Catalysed by propionyl-CoA carboxylase alpha subunit: accA1 (Enr13x_12750); propionyl-CoA carboxylase beta subunit: accD5 (Enr13x_12760).
* Isocitrate <=> Oxalosuccinate. Isocitrate + NADP+ <=> Oxalosuccinate + NADPH + H+ (R01899, EC 1.1.1.42). Catalysed by isocitrate dehydrogenase: icd (Enr13x_35250).
* Oxalosuccinate <=> 2-Oxoglutarate. Oxalosuccinate <=> 2-Oxoglutarate + CO2 (R00268, EC 1.1.1.42). Catalysed by isocitrate dehydrogenase: icd.
* (S)-Malate <=> Fumarate. (S)-Malate <=> Fumarate + H2O (R01082, EC 4.2.1.2). Catalysed by fumarate hydratase, class II: fumC (Enr13x_54110).
* D-Glucose 1-phosphate <=> alpha-D-Glucose 6-phosphate (R00959, EC 5.4.2.2). Catalysed by phosphoglucomutase: pgcA (Enr13x_61170).
* alpha-D-Glucose 6-phosphate <=> beta-D-Glucose 6-phosphate (R02739, EC 5.3.1.9). Catalysed by glucose-6-phosphate isomerase: pgi_1 (Enr13x_35270), pgi_2 (Enr13x_71700).
* beta-D-Glucose 6-phosphate <=> D-Glucono-1,5-lactone 6-phosphate. beta-D-Glucose 6-phosphate + NADP+ <=> D-Glucono-1,5-lactone 6-phosphate + NADPH + H+ (R02736, EC 1.1.1.363, 1.1.1.49). Catalysed by glucose-6-phosphate 1-dehydrogenase: zwf (Enr13x_29380).
* D-Glucono-1,5-lactone 6-phosphate <=> 6-Phospho-D-gluconate. D-Glucono-1,5-lactone 6-phosphate + H2O <=> 6-Phospho-D-gluconate (R02035, EC 3.1.1.31). Catalysed by 6-phosphogluconolactonase: pgl_1 (Enr13x_15380); 6-phosphogluconolactonase: pgl_2 (Enr13x_24910), pgl_3 (Enr13x_53430), pgl_4 (Enr13x_65460).
* 6-Phospho-D-gluconate <=> D-Ribulose 5-phosphate. 6-Phospho-D-gluconate + NADP+ <=> D-Ribulose 5-phosphate + CO2 + NADPH + H+ (R01528, EC 1.1.1.44). Catalysed by 6-phosphogluconate dehydrogenase: gndA (Enr13x_29550).
* 6-Phospho-D-gluconate <=> D-Ribulose 5-phosphate. 6-Phospho-D-gluconate + NAD+ <=> D-Ribulose 5-phosphate + CO2 + NADH + H+ (R10221, EC 1.1.1.343). Catalysed by 6-phosphogluconate dehydrogenase: gndA.
* beta-D-Glucose 6-phosphate <=> D-Glucono-1,5-lactone 6-phosphate. beta-D-Glucose 6-phosphate + NAD+ <=> D-Glucono-1,5-lactone 6-phosphate + NADH + H+ (R10907, EC 1.1.1.363). Catalysed by glucose-6-phosphate 1-dehydrogenase: zwf.
* alpha-D-Glucose 6-phosphate <=> beta-D-Fructose 6-phosphate (R02740, EC 5.3.1.9). Catalysed by glucose-6-phosphate isomerase: pgi_1, pgi_2.
* alpha-D-Glucose 6-phosphate <=> D-Fructose 6-phosphate (R13199, EC 5.3.1.9). Catalysed by glucose-6-phosphate isomerase: pgi_1, pgi_2.
* D-Glucose 1-phosphate <=> D-Glucose 6-phosphate (R08639, EC 5.4.2.2). Catalysed by phosphoglucomutase: pgcA.
* D-Glucose 6-phosphate <=> D-Glucose. ATP + D-Glucose <=> ADP + D-Glucose 6-phosphate (R00299, EC 2.7.1.2). Catalysed by glucokinase: glcK_1 (Enr13x_05780), glcK_2 (Enr13x_13970), mak (Enr13x_59030), glcK_3 (Enr13x_69180).
* D-Glucono-1,5-lactone <=> D-Gluconic acid. D-Glucono-1,5-lactone + H2O <=> D-Gluconic acid (R01519, EC 3.1.1.17). Catalysed by gluconolactonase: gnl_2 (Enr13x_29610), gnl_3 (Enr13x_64230).
* D-Glucose 6-phosphate <=> D-Fructose 6-phosphate (R00771, EC 5.3.1.9). Catalysed by glucose-6-phosphate isomerase: pgi_1, pgi_2.
* 1D-myo-Inositol 3-phosphate <=> myo-Inositol. 1D-myo-Inositol 3-phosphate + H2O <=> myo-Inositol + Orthophosphate (R01187, EC 3.1.3.25). Catalysed by myo-inositol-1(or 4)-monophosphatase: suhB_1 (Enr13x_18100), suhB_2 (Enr13x_60180).
* myo-Inositol <=> 2,4,6/3,5-Pentahydroxycyclohexanone. myo-Inositol + NAD+ <=> 2,4,6/3,5-Pentahydroxycyclohexanone + NADH + H+ (R01183, EC 1.1.1.18). Catalysed by myo-inositol 2-dehydrogenase / D-chiro-inositol 1-dehydrogenase: afr_7 (Enr13x_42550).
* Starch <=> D-Glucose 1-phosphate. Starch + Orthophosphate <=> Amylose + D-Glucose 1-phosphate (R02111, EC 2.4.1.1). Catalysed by glycogen phosphorylase: malP_1 (Enr13x_40120), glgP_1 (Enr13x_53310), malP_2 (Enr13x_74610), glgP_2 (Enr13x_78450); 4-alpha-glucanotransferase: malQ (Enr13x_01920); 4-alpha-glucanotransferase: amyA (Enr13x_19280).
* L-Homoserine <=> O-Succinyl-L-homoserine. Succinyl-CoA + L-Homoserine <=> CoA + O-Succinyl-L-homoserine (R01777, EC 2.3.1.46). Catalysed by homoserine O-acetyltransferase/O-succinyltransferase: metX (Enr13x_14390).
* O-Succinyl-L-homoserine <=> Succinate + L-Cystathionine. O-Succinyl-L-homoserine + L-Cysteine <=> L-Cystathionine + Succinate (R03260, EC 2.5.1.48). Catalysed by cystathionine gamma-synthase: metC_1 (Enr13x_78810).
* Succinate <=> Succinyl-CoA. ATP + Succinate + CoA <=> ADP + Orthophosphate + Succinyl-CoA (R00405, EC 6.2.1.5). Catalysed by succinyl-CoA synthetase alpha subunit: sucD_2 (Enr13x_59140); succinyl-CoA synthetase beta subunit: sucC (Enr13x_59130).
* Succinate <=> Fumarate. Quinone + Succinate <=> Hydroquinone + Fumarate (R02164, EC 1.3.5.1). Catalysed by succinate dehydrogenase flavoprotein subunit: frdA (Enr13x_44480); succinate dehydrogenase iron-sulfur subunit: frdB (Enr13x_44470); succinate dehydrogenase cytochrome b subunit: sdhC (Enr13x_44490).
* L-Threonine <=> Glycine. L-Threonine <=> Glycine + Acetaldehyde (R00751, EC 4.1.2.48). Catalysed by threonine aldolase: ltaE (Enr13x_29500).
* L-Threonine <=> 2-Oxobutanoate. L-Threonine <=> 2-Oxobutanoate + Ammonia (R00996, EC 4.3.1.19). Catalysed by threonine dehydratase: tdcB.
* Zeaxanthin <=> Zeaxanthin diglucoside. Zeaxanthin + 2 UDP-glucose <=> Zeaxanthin diglucoside + 2 UDP (R07574, EC 2.4.1.276). Catalysed by zeaxanthin glucosyltransferase: Enr13x_51630.
* Fe-coproporphyrin III <=> Coproporphyrin III. Fe-coproporphyrin III + 2 H+ <=> Coproporphyrin III + Fe2+ (R11329, EC 4.99.1.9). Catalysed by protoporphyrin/coproporphyrin ferrochelatase: hemH.
* Aminofructose 6-phosphate <=> Iminoerythrose 4-phosphate. Aminofructose 6-phosphate + D-Ribose 5-phosphate <=> Iminoerythrose 4-phosphate + Sedoheptulose 7-phosphate (R06590, EC 2.2.1.1). Catalysed by transketolase: tkt_1, tkt_2.
* 4,4'-Diaponeurosporene <=> 4,4'-Diaponeurosporenic acid. 4,4'-Diaponeurosporene + 3 Reduced acceptor + 3 Oxygen <=> 4,4'-Diaponeurosporenic acid + 3 Acceptor + 4 H2O (R07654). Catalysed by diapolycopene oxygenase: crtP (Enr13x_54150).
* 4,4'-Diapolycopene <=> 4,4'-Diapolycopenedial. 4,4'-Diapolycopene + 4 Reduced acceptor + 4 Oxygen <=> 4,4'-Diapolycopenedial + 4 Acceptor + 6 H2O (R09671, EC 1.14.99.44). Catalysed by diapolycopene oxygenase: crtP.
* AMP <=> ADP. ATP + AMP <=> 2 ADP (R00127, EC 2.7.4.3). Catalysed by adenylate kinase: adk_1 (Enr13x_33290), adk_2 (Enr13x_50530), adk_3 (Enr13x_58020), adk_4 (Enr13x_77490).
* IMP <=> 1-(5'-Phosphoribosyl)-5-formamido-4-imidazolecarboxamide. IMP + H2O <=> 1-(5'-Phosphoribosyl)-5-formamido-4-imidazolecarboxamide (R01127, EC 3.5.4.10). Catalysed by phosphoribosylaminoimidazolecarboxamide formyltransferase / IMP cyclohydrolase: purH (Enr13x_27590).
* IMP <=> Xanthosine 5'-phosphate. IMP + NAD+ + H2O <=> Xanthosine 5'-phosphate + NADH + H+ (R01130, EC 1.1.1.205). Catalysed by IMP dehydrogenase: guaB (Enr13x_02480).
* Xanthosine 5'-phosphate <=> Xanthine. Xanthosine 5'-phosphate + Diphosphate <=> Xanthine + 5-Phospho-alpha-D-ribose 1-diphosphate (R02142, EC 2.4.2.8). Catalysed by hypoxanthine phosphoribosyltransferase: hpt (Enr13x_36130).
* Xanthosine 5'-phosphate <=> Xanthosine. Xanthosine 5'-phosphate + H2O <=> Xanthosine + Orthophosphate (R02719, EC 3.1.3.5). Catalysed by 5'/3'-nucleotidase: surE_1 (Enr13x_61490), surE_2 (Enr13x_63220).
* Xanthosine <=> Xanthine. Xanthosine + Orthophosphate <=> Xanthine + alpha-D-Ribose 1-phosphate (R02297, EC 2.4.2.1). Catalysed by purine-nucleoside phosphorylase: punA_1 (Enr13x_24850), punA_2 (Enr13x_24860).
* L-Asparagine <=> L-Aspartate. L-Asparagine + H2O <=> L-Aspartate + Ammonia (R00485, EC 3.5.1.1). Catalysed by L-asparaginase: ansA_1 (Enr13x_05100), ansA_2 (Enr13x_05110); L-asparaginase / beta-aspartyl-peptidase: iaaA (Enr13x_06040).
* Sulfate <=> Adenylyl sulfate. ATP + Sulfate <=> Diphosphate + Adenylyl sulfate (R00529, EC 2.7.7.4). Catalysed by bifunctional enzyme CysN/CysC: cysNC (Enr13x_40140); sulfate adenylyltransferase subunit 2: cysD (Enr13x_40150).
* L-Asparagine <=> L-Aspartate. ATP + L-Aspartate + L-Glutamine + H2O <=> AMP + Diphosphate + L-Asparagine + L-Glutamate (R00578, EC 6.3.5.4). Catalysed by asparagine synthase (glutamine-hydrolysing): asnB_1 (Enr13x_26280), asnB_2 (Enr13x_70330), asnB_3 (Enr13x_75300), asnB_4 (Enr13x_78560).
* N-Acetylornithine <=> L-Ornithine. N-Acetylornithine + H2O <=> Acetate + L-Ornithine (R00669, EC 3.5.1.16). Catalysed by acetylornithine deacetylase: argE_1 (Enr13x_10650), argE_2 (Enr13x_71420).
* (S)-Lactate <=> Pyruvate. (S)-Lactate + NAD+ <=> Pyruvate + NADH + H+ (R00703, EC 1.1.1.27). Catalysed by L-lactate dehydrogenase: ldh_1 (Enr13x_16650).
* 5-Phosphoribosylamine <=> 5-Phospho-alpha-D-ribose 1-diphosphate. 5-Phosphoribosylamine + Diphosphate + L-Glutamate <=> L-Glutamine + 5-Phospho-alpha-D-ribose 1-diphosphate + H2O (R01072, EC 2.4.2.14). Catalysed by amidophosphoribosyltransferase: purF (Enr13x_18250).
* L-Leucine <=> 4-Methyl-2-oxopentanoate. L-Leucine + H2O + NAD+ <=> 4-Methyl-2-oxopentanoate + Ammonia + NADH + H+ (R01088, EC 1.4.1.9). Catalysed by leucine dehydrogenase: ldh_2.
* L-Leucine <=> 4-Methyl-2-oxopentanoate. L-Leucine + 2-Oxoglutarate <=> 4-Methyl-2-oxopentanoate + L-Glutamate (R01090, EC 2.6.1.42). Catalysed by branched-chain amino acid aminotransferase: ilvE.
* alpha-D-Glucose <=> beta-D-Glucose (R01602, EC 5.1.3.3). Catalysed by aldose 1-epimerase: galM (Enr13x_06050), mro_1 (Enr13x_42140), mro_2 (Enr13x_61920).
* beta-D-Glucose <=> beta-D-Glucose 6-phosphate. ATP + beta-D-Glucose <=> ADP + beta-D-Glucose 6-phosphate (R01600, EC 2.7.1.2). Catalysed by glucokinase: glcK_1, glcK_2, mak, glcK_3.
* Apo-[acyl-carrier protein] <=> Acyl-carrier protein. CoA + Apo-[acyl-carrier protein] <=> Adenosine 3',5'-bisphosphate + Acyl-carrier protein (R01625, EC 2.7.8.7). Catalysed by holo-[acyl-carrier protein] synthase: acpS (Enr13x_52680).
* alpha-D-Glucose <=> alpha-D-Glucose 6-phosphate. ATP + alpha-D-Glucose <=> ADP + alpha-D-Glucose 6-phosphate (R01786, EC 2.7.1.2). Catalysed by glucokinase: glcK_1, glcK_2, mak, glcK_3.
* (S)-3-Hydroxybutanoyl-CoA <=> Acetoacetyl-CoA. (S)-3-Hydroxybutanoyl-CoA + NAD+ <=> Acetoacetyl-CoA + NADH + H+ (R01975, EC 1.1.1.35). Catalysed by 3-hydroxyacyl-CoA dehydrogenase / enoyl-CoA hydratase / 3-hydroxybutyryl-CoA epimerase: fadJ (Enr13x_49150); 3-hydroxyacyl-CoA dehydrogenase / enoyl-CoA hydratase / 3-hydroxybutyryl-CoA epimerase / enoyl-CoA isomerase: fadB (Enr13x_44540).
* (S)-3-Hydroxybutanoyl-CoA <=> Crotonoyl-CoA. (S)-3-Hydroxybutanoyl-CoA <=> Crotonoyl-CoA + H2O (R03026, EC 4.2.1.17). Catalysed by 3-hydroxyacyl-CoA dehydrogenase / enoyl-CoA hydratase / 3-hydroxybutyryl-CoA epimerase: fadJ; 3-hydroxyacyl-CoA dehydrogenase / enoyl-CoA hydratase / 3-hydroxybutyryl-CoA epimerase / enoyl-CoA isomerase: fadB.
* 5-Phosphoribosylamine <=> 5'-Phosphoribosylglycinamide. ATP + 5-Phosphoribosylamine + Glycine <=> ADP + Orthophosphate + 5'-Phosphoribosylglycinamide (R04144, EC 6.3.4.13). Catalysed by phosphoribosylamine---glycine ligase: purD (Enr13x_66040).
* 5'-Phosphoribosylglycinamide <=> 5'-Phosphoribosyl-N-formylglycinamide. 10-Formyltetrahydrofolate + 5'-Phosphoribosylglycinamide <=> Tetrahydrofolate + 5'-Phosphoribosyl-N-formylglycinamide (R04325, EC 2.1.2.2). Catalysed by phosphoribosylglycinamide formyltransferase 1: purN (Enr13x_62720).
* 5'-Phosphoribosyl-N-formylglycinamide <=> 2-(Formamido)-N1-(5'-phosphoribosyl)acetamidine. ATP + 5'-Phosphoribosyl-N-formylglycinamide + L-Glutamine + H2O <=> ADP + Orthophosphate + 2-(Formamido)-N1-(5'-phosphoribosyl)acetamidine + L-Glutamate (R04463, EC 6.3.5.3). Catalysed by phosphoribosylformylglycinamidine synthase subunit PurQ / glutaminase: purQ; phosphoribosylformylglycinamidine synthase subunit PurSL: purL (Enr13x_12450).
* 2-(Formamido)-N1-(5'-phosphoribosyl)acetamidine <=> Aminoimidazole ribotide. ATP + 2-(Formamido)-N1-(5'-phosphoribosyl)acetamidine <=> ADP + Orthophosphate + Aminoimidazole ribotide (R04208, EC 6.3.3.1). Catalysed by phosphoribosylformylglycinamidine cyclo-ligase: purM (Enr13x_59400).
* Aminoimidazole ribotide <=> 5-Carboxyamino-1-(5-phospho-D-ribosyl)imidazole. ATP + Aminoimidazole ribotide + HCO3- <=> ADP + Orthophosphate + 5-Carboxyamino-1-(5-phospho-D-ribosyl)imidazole (R07404, EC 6.3.4.18). Catalysed by 5-(carboxyamino)imidazole ribonucleotide synthase: purK (Enr13x_35050).
* 5-Carboxyamino-1-(5-phospho-D-ribosyl)imidazole <=> 1-(5-Phospho-D-ribosyl)-5-amino-4-imidazolecarboxylate (R07405, EC 5.4.99.18). Catalysed by 5-(carboxyamino)imidazole ribonucleotide mutase: purE (Enr13x_35060).
* 1-(5-Phospho-D-ribosyl)-5-amino-4-imidazolecarboxylate <=> 1-(5'-Phosphoribosyl)-5-amino-4-(N-succinocarboxamide)-imidazole. ATP + 1-(5-Phospho-D-ribosyl)-5-amino-4-imidazolecarboxylate + L-Aspartate <=> ADP + Orthophosphate + 1-(5'-Phosphoribosyl)-5-amino-4-(N-succinocarboxamide)-imidazole (R04591, EC 6.3.2.6). Catalysed by phosphoribosylaminoimidazole-succinocarboxamide synthase: purC (Enr13x_64250).
* 1-(5'-Phosphoribosyl)-5-amino-4-(N-succinocarboxamide)-imidazole <=> 1-(5'-Phosphoribosyl)-5-amino-4-imidazolecarboxamide. 1-(5'-Phosphoribosyl)-5-amino-4-(N-succinocarboxamide)-imidazole <=> Fumarate + 1-(5'-Phosphoribosyl)-5-amino-4-imidazolecarboxamide (R04559, EC 4.3.2.2). Catalysed by adenylosuccinate lyase: purB (Enr13x_67370).
* 1-(5'-Phosphoribosyl)-5-amino-4-imidazolecarboxamide <=> 1-(5'-Phosphoribosyl)-5-formamido-4-imidazolecarboxamide. 10-Formyltetrahydrofolate + 1-(5'-Phosphoribosyl)-5-amino-4-imidazolecarboxamide <=> Tetrahydrofolate + 1-(5'-Phosphoribosyl)-5-formamido-4-imidazolecarboxamide (R04560, EC 2.1.2.3). Catalysed by phosphoribosylaminoimidazolecarboxamide formyltransferase / IMP cyclohydrolase: purH.
* (2S,3S)-3-Hydroxy-2-methylbutanoyl-CoA <=> 2-Methylacetoacetyl-CoA. (2S,3S)-3-Hydroxy-2-methylbutanoyl-CoA + NAD+ <=> 2-Methylacetoacetyl-CoA + NADH + H+ (R04203, EC 1.1.1.35). Catalysed by 3-hydroxyacyl-CoA dehydrogenase / enoyl-CoA hydratase / 3-hydroxybutyryl-CoA epimerase: fadJ; 3-hydroxyacyl-CoA dehydrogenase / enoyl-CoA hydratase / 3-hydroxybutyryl-CoA epimerase / enoyl-CoA isomerase: fadB.
* (2S,3S)-3-Hydroxy-2-methylbutanoyl-CoA <=> 2-Methylbut-2-enoyl-CoA. (2S,3S)-3-Hydroxy-2-methylbutanoyl-CoA <=> 2-Methylbut-2-enoyl-CoA + H2O (R04204, EC 4.2.1.17). Catalysed by 3-hydroxyacyl-CoA dehydrogenase / enoyl-CoA hydratase / 3-hydroxybutyryl-CoA epimerase: fadJ; 3-hydroxyacyl-CoA dehydrogenase / enoyl-CoA hydratase / 3-hydroxybutyryl-CoA epimerase / enoyl-CoA isomerase: fadB.
* 2-Octaprenyl-6-methoxy-1,4-benzoquinone <=> 2-Octaprenyl-3-methyl-6-methoxy-1,4-benzoquinone. 2-Octaprenyl-6-methoxy-1,4-benzoquinone + S-Adenosyl-L-methionine <=> 2-Octaprenyl-3-methyl-6-methoxy-1,4-benzoquinone + S-Adenosyl-L-homocysteine (R04990). Catalysed by demethylmenaquinone methyltransferase / 2-methoxy-6-polyprenyl-1,4-benzoquinol methylase: ubiE_2, ubiE_5.
* Diplopterol <=> Squalene. Squalene + H2O <=> Diplopterol (R07323, EC 4.2.1.129). Catalysed by squalene-hopene/tetraprenyl-beta-curcumene cyclase: shc (Enr13x_63140).
* UDP-glucose <=> D-Glucose 1-phosphate. UTP + D-Glucose 1-phosphate <=> Diphosphate + UDP-glucose (R00289, EC 2.7.7.9). Catalysed by UTP--glucose-1-phosphate uridylyltransferase: gtaB (Enr13x_19640), Enr13x_49920.
* D-Fructose <=> D-Fructose 6-phosphate. ATP + D-Fructose <=> ADP + D-Fructose 6-phosphate (R00760, EC 2.7.1.4). Catalysed by fructokinase: iolC_1 (Enr13x_03520).
* UDP-glucose <=> Sucrose 6'-phosphate. UDP-glucose + D-Fructose 6-phosphate <=> UDP + Sucrose 6'-phosphate (R00766, EC 2.4.1.14). Catalysed by sucrose-phosphate synthase: mfpsA_2 (Enr13x_55500).
* Sucrose 6'-phosphate <=> Sucrose. Sucrose 6'-phosphate + H2O <=> Sucrose + Orthophosphate (R00805, EC 3.1.3.24). Catalysed by sucrose-6-phosphatase: mfppA (Enr13x_55520).
* Prephytoene diphosphate <=> all-trans-Phytoene + Diphosphate (R07270, EC 2.5.1.32). Catalysed by 15-cis-phytoene synthase: crtB_2.
* Enzyme N6-(dihydrolipoyl)lysine + NAD+ <=> Enzyme N6-(lipoyl)lysine + NADH + H+ (R07618, EC 1.8.1.4). Catalysed by dihydrolipoyl dehydrogenase: lpd, lpdA.

Other genes on the map:
* ppdK (Enr13x_63080): Pyruvate, phosphate dikinase [K01006; EC 2.7.9.1]
* Enr13x_45550: N-carbamoyl-D-amino acid hydrolase [K12251; EC 3.5.1.53]

Modules complete in this genome:
* Lysine biosynthesis, DAP aminotransferase pathway, aspartate => lysine (M00527)
* Valine/isoleucine biosynthesis, pyruvate => valine / 2-oxobutanoate => isoleucine (M00019)
* Cysteine biosynthesis, serine => cysteine (M00021)
* Tryptophan biosynthesis, chorismate => tryptophan (M00023)
* Phenylalanine biosynthesis, chorismate => phenylpyruvate => phenylalanine (M00024)
* Histidine biosynthesis, PRPP => histidine (M00026)
* Heme biosynthesis, plants and bacteria, glutamate => heme (M00121)
* Lycopene biosynthesis, geranylgeranyl-PP => lycopene (M00097)
* Leucine biosynthesis, 2-oxoisovalerate => 2-oxoisocaproate (M00432)
